# Cardiolipin Biosynthesis CL(16:0/18:1(9Z)/22:5(7Z,10Z,13Z,16Z,19Z)/18:0) (SMP0280669)

Organism: Mus musculus
Category: Metabolite Pathway / Metabolic

## Summary
Cardiolipin (CL) is an important component of the inner mitochondrial membrane where it constitutes about 20% of the total lipid composition. It is essential for the optimal function of numerous enzymes that are involved in mitochondrial energy metabolism (Wikipedia). Cardiolipin biosynthesis occurs mainly in the mitochondria, but there also exists an alternative synthesis route for CDP-diacylglycerol that takes place in the endoplasmic reticulum. This second route may supplement this pathway. All membrane-localized enzymes are coloured dark green in the image. First, dihydroxyacetone phosphate (or glycerone phosphate) from glycolysis is used by the cytosolic enzyme glycerol-3-phosphate dehydrogenase [NAD(+)] to synthesize sn-glycerol 3-phosphate. Second, the mitochondrial outer membrane enzyme glycerol-3-phosphate acyltransferase esterifies an acyl-group to the sn-1 position of sn-glycerol 3-phosphate to form 1-acyl-sn-glycerol 3-phosphate (lysophosphatidic acid or LPA). Third, the enzyme 1-acyl-sn-glycerol-3-phosphate acyltransferase converts LPA into phosphatidic acid (PA or 1,2-diacyl-sn-glycerol 3-phosphate) by esterifying an acyl-group to the sn-2 position of the glycerol backbone. PA is then transferred to the inner mitochondrial membrane to continue cardiolipin synthesis. Fourth, magnesium-dependent phosphatidate cytidylyltransferase catalyzes the conversion of PA into CDP-diacylglycerol. Fifth, CDP-diacylglycerol--glycerol-3-phosphate 3-phosphatidyltransferase synthesizes phosphatidylglycerophosphate (PGP). Sixth, phosphatidylglycerophosphatase and protein-tyrosine phosphatase dephosphorylates PGP to form phosphatidylglycerol (PG). Last, cardiolipin synthase catalyzes the synthesis of cardiolipin by transferring a phosphatidyl group from a second CDP-diacylglycerol to PG. It requires a divalent metal cation cofactor.

## Proteins
Glycerol-3-phosphate dehydrogenase [NAD(+)], cytoplasmic (Gpd1, P13707); Glycerol-3-phosphate dehydrogenase [NAD(+)], cytoplasmic (Gpd1, Q5DTS5); 1-Acyl-sn-glycerol-3-phosphate acyltransferase epsilon (Agpat5, Q9D1E8); 1-acyl-sn-glycerol-3-phosphate acyltransferase epsilon (Agpat5, Q8CGN6); Phosphatidate cytidylyltransferase 2 (Cds2, Q99L43); Phosphatidate cytidylyltransferase 2 (Cds2, Q6NSU1); CDP-diacylglycerol--glycerol-3-phosphate 3-phosphatidyltransferase, mitochondrial (Pgs1, Q8BHF7); CDP-diacylglycerol--glycerol-3-phosphate 3-phosphatidyltransferase, mitochondrial (Pgs1, Q8R4R7); Phosphatidylglycerophosphatase and protein-tyrosine phosphatase 1 (Ptpmt1, Q66GT5); Phosphatidylglycerophosphatase and protein-tyrosine phosphatase 1 (Ptpmt1, Q9D622); Glycerol-3-phosphate acyltransferase; Cardiolipin synthase

## Genes in the diagram
Gpam, Crls1

## Metabolites
CDP-DG(16:0/18:1(9Z)); CDP-DG(22:5(7Z,10Z,13Z,16Z,19Z)/18:0); Coenzyme A; Cytidine monophosphate; Cytidine triphosphate; Dihydroxyacetone phosphate; Glycerol 3-phosphate; Hydrogen Ion; LysoPA(16:0/0:0); NAD; NADH; Oleoyl-CoA; PA(16:0/18:1(9Z)); PG(16:0/16:0); PGP(16:0/18:1(9Z)); Phosphate; Pyrophosphate; Water

## Reactions among these elements
1. Dihydroxyacetone phosphate + NADH => Glycerol 3-phosphate + NAD; catalyst: Glycerol-3-phosphate dehydrogenase [NAD(+)], cytoplasmic (Gpd1)
2. LysoPA(16:0/0:0) + Oleoyl-CoA => PA(16:0/18:1(9Z)) + Coenzyme A; catalyst: 1-Acyl-sn-glycerol-3-phosphate acyltransferase epsilon (Agpat5)
3. Cytidine triphosphate + PA(16:0/18:1(9Z)) => Pyrophosphate + CDP-DG(16:0/18:1(9Z)); catalyst: Phosphatidate cytidylyltransferase 2 (Cds2)
4. CDP-DG(16:0/18:1(9Z)) + Glycerol 3-phosphate => PGP(16:0/18:1(9Z)) + Cytidine monophosphate; catalyst: CDP-diacylglycerol--glycerol-3-phosphate 3-phosphatidyltransferase, mitochondrial (Pgs1)

## References
PMID 3027100, PMID 3755721, PMID 3015943, PMID 1721057, PMID 16682971, PMID 16141072